One subsystem of KBase model GCF_000011805.1, a genome-scale metabolic model of Aliivibrio fischeri ES114: 12 reactions and 11 genes.
The model file names no subsystems; reactions are grouped by the subsystem or pathway that their identifiers have in BiGG, VMH, KEGG or MetaCyc, so a group may be only a fragment of its pathway.

1. pyridoxine 5'-phosphate synthase, EC 2.6.99.2
   1-deoxy-D-xylulose5-phosphate + 3-Amino-2-oxopropyl phosphate => 2 H2O + Phosphate + H+ + Pyridoxine phosphate  (cytosol)
   Genes: pdxJ

2. ATP:pyridoxine 5'-phosphotransferase, EC 2.7.1.-, 2.7.1.35
   ATP + Pyridoxol <=> ADP + H+ + Pyridoxine phosphate  (cytosol)
   Genes: pdxY

3. Pyridoxine 5-phosphate:oxygen oxidoreductase (deaminating), EC 1.4.3.5
   O2 + Pyridoxine phosphate => Pyridoxal phosphate + H2O2  (cytosol)
   Genes: pdxH

4. ATP:pyridoxal 5'-phosphotransferase, EC 2.7.1.35
   ATP + Pyridoxal <=> ADP + Pyridoxal phosphate + H+  (cytosol)
   Genes: pdxY

5. D-erythrose 4-phosphate:NAD+ oxidoreductase, EC 1.2.1.72
   H2O + NAD + D-Erythrose4-phosphate => NADH + 2 H+ + 4-Phosphoerythronate  (cytosol)
   Genes: (gap and VF_RS12275) or epd

6. 4-phospho-D-erythronate:NAD+ 2-oxidoreductase, EC 1.1.1.290
   NAD + 4-Phosphoerythronate <=> NADH + H+ + 2-Oxo-3-hydroxy-4-phosphobutanoate  (cytosol)
   Genes: VF_RS08835

7. O-Phospho-4-hydroxy-L-threonine:2-oxoglutarate aminotransferase, EC 2.6.1.52
   2-Oxoglutarate + 4-(Phosphonooxy)-threonine <=> L-Glutamate + 2-Oxo-3-hydroxy-4-phosphobutanoate  (cytosol)
   Genes: serC

8. NAD-dependent threonine 4-phosphate dehydrogenase, EC 1.1.1.262
   NAD + 4-(Phosphonooxy)-threonine <=> NADH + H+ + 2-Amino-3-oxo-4-phosphonooxybutyrate  (cytosol)
   Genes: pdxA

9. O-Phospho-4-hydroxy-L-threonine phospho-lyase (adding water), EC 4.2.3.1
   H2O + 4-(Phosphonooxy)-threonine => Phosphate + 4-Hydroxy-L-threonine  (cytosol)
   Genes: VF_RS07530 and thrC

10. ATP:pyridoxal 5'-phosphotransferase, EC 2.7.1.35
   ATP + PM <=> ADP + H+ + Pyridoxamine phosphate  (cytosol)
   Genes: pdxY

11. Pyridoxamine-5'-phosphate:oxygen oxidoreductase (deaminating), EC 1.4.3.5
   H2O + O2 + Pyridoxamine phosphate => NH3 + Pyridoxal phosphate + H2O2  (cytosol)
   Genes: pdxH

12. Pyridoxal 5-phosphate synthase
   L-Glutamine + Glyceraldehyde3-phosphate + D-Ribulose5-phosphate => 3 H2O + Phosphate + Pyridoxal phosphate + L-Glutamate + H+  (cytosol)

Genes: pdxJ, gap, VF_RS12275, epd, pdxH, pdxA, VF_RS08835, pdxY, VF_RS07530, thrC, serC

Subsystem: Vitamin B6 metabolism